# Fructose and mannose metabolism - Pseudomonas brassicacearum DF41
KEGG pathway pbc00051
Organism: Pseudomonas brassicacearum DF41 (Prokaryotes > Bacteria > other Gammaproteobacteria > Pseudomonas)
Genes are placed on KEGG's reference pathway by orthology. The organism may not use every step.
Class: Metabolism > Carbohydrate metabolism

GDP-Man biosynthesis, Fru-6P => GDP-Man (module M01000, complete in this genome):
1) D-Fructose 6-phosphate <=> D-Mannose 6-phosphate. D-Mannose 6-phosphate <=> D-Fructose 6-phosphate (R00772, EC 5.3.1.8). Catalysed by mannose-1-phosphate guanylyltransferase / mannose-6-phosphate isomerase: cpsB (CD58_24360).
2) D-Mannose 6-phosphate <=> D-Mannose 1-phosphate (R01818, EC 5.4.2.8). Catalysed by phosphomannomutase / phosphoglucomutase: CD58_28890.
3) D-Mannose 1-phosphate => GDP-mannose. GTP + D-Mannose 1-phosphate <=> Diphosphate + GDP-mannose (R00885, EC 2.7.7.13). Catalysed by mannose-1-phosphate guanylyltransferase / mannose-6-phosphate isomerase: cpsB.

Further reactions:
- D-Fructose => D-Fructose 6-phosphate. ATP + D-Fructose <=> ADP + D-Fructose 6-phosphate (R00760, EC 2.7.1.4). Catalysed by fructokinase: CD58_13680.
- D-Fructose 1,6-bisphosphate => D-Fructose 6-phosphate. D-Fructose 1,6-bisphosphate + H2O <=> D-Fructose 6-phosphate + Orthophosphate (R00762, EC 3.1.3.11). Catalysed by fructose-1,6-bisphosphatase I: CD58_01800.
- D-Fructose 1,6-bisphosphate <=> D-Glyceraldehyde 3-phosphate. D-Fructose 1,6-bisphosphate <=> Glycerone phosphate + D-Glyceraldehyde 3-phosphate (R01068, EC 4.1.2.13). Catalysed by fructose-bisphosphate aldolase, class II: CD58_27640.
- D-Glyceraldehyde 3-phosphate <=> Glycerone phosphate (R01015, EC 5.3.1.1). Catalysed by triosephosphate isomerase (TIM): CD58_04200.
- D-Fructose 1-phosphate <=> Glycerone phosphate + D-Glyceraldehyde (R02568, EC 4.1.2.13). Catalysed by fructose-bisphosphate aldolase, class II: CD58_27640.
- D-Fructose 1-phosphate => D-Fructose 1,6-bisphosphate. ATP + D-Fructose 1-phosphate <=> ADP + D-Fructose 1,6-bisphosphate (R13203, EC 2.7.1.56). Catalysed by 1-phosphofructokinase: CD58_04310.
- D-Fructose => D-Fructose 1-phosphate. Protein N(pi)-phospho-L-histidine + D-Fructose <=> Protein histidine + D-Fructose 1-phosphate (R03232, EC 2.7.1.202). Catalysed by fructose PTS system EIIBC or EIIC component: CD58_04315.
- GDP-mannose => GDP-D-mannuronate. GDP-mannose + H2O + 2 NAD+ <=> GDP-D-mannuronate + 2 NADH + 2 H+ (R00880, EC 1.1.1.132). Catalysed by GDP-mannose 6-dehydrogenase: CD58_24305.
- GDP-D-mannuronate => (beta-D-Mannuronate)n. GDP-D-mannuronate + (beta-D-Mannuronate)n <=> (beta-D-Mannuronate)n + GDP (R08692, EC 2.4.1.33). Catalysed by mannuronan synthase: CD58_24310; mannuronan synthase: CD58_24315.
- (beta-D-Mannuronate)n <=> (Alginate)n (R08693, EC 5.1.3.37). Catalysed by mannuronan 5-epimerase: CD58_24330.
- (Alginate)n <=> Oligouronide with 4-deoxy-alpha-L-erythro-hex-4-enopyranuronosyl group (R03706, EC 4.2.2.3). Catalysed by poly(beta-D-mannuronate) lyase: algL (CD58_24340).
- L-Rhamnonate => 2-Dehydro-3-deoxy-L-rhamnonate. L-Rhamnonate <=> 2-Dehydro-3-deoxy-L-rhamnonate + H2O (R03774, EC 4.2.1.90). Catalysed by L-rhamnonate dehydratase: CD58_14340.
- alpha-D-Glucose <=> D-Fructose (R00878, EC 5.3.1.5). Catalysed by xylose isomerase: CD58_16395.
- L-Fuculose 1-phosphate => (S)-Lactaldehyde + Glycerone phosphate. L-Fuculose 1-phosphate <=> Glycerone phosphate + (S)-Lactaldehyde (R02262, EC 4.1.2.17). Catalysed by L-fuculose-phosphate aldolase: CD58_05300.
- L-Fucose => L-Fucono-1,5-lactone. L-Fucose + NAD+ <=> L-Fucono-1,5-lactone + NADH + H+ (R08926, EC 1.1.1.122). Catalysed by D-threo-aldose 1-dehydrogenase: CD58_18035.
- L-Fucono-1,5-lactone => L-Fuconate. L-Fucono-1,5-lactone + H2O <=> L-Fuconate (R10689, EC 3.1.1.120). Catalysed by L-fucono-1,5-lactonase: CD58_18030.
- 2-Dehydro-3-deoxy-L-fuconate => 2,4-Diketo-3-deoxy-L-fuconate. 2-Dehydro-3-deoxy-L-fuconate + NAD+ <=> 2,4-Diketo-3-deoxy-L-fuconate + NADH + H+ (R10690, EC 1.1.1.434). Catalysed by 2-dehydro-3-deoxy-L-fuconate 4-dehydrogenase: CD58_17395.
- Mannitol <=> D-Fructose. Mannitol + NAD+ <=> D-Fructose + NADH + H+ (R00868, EC 1.1.1.67). Catalysed by mannitol 2-dehydrogenase: CD58_13690.
- D-Mannitol 1-phosphate <=> Mannitol. D-Mannitol 1-phosphate + H2O <=> Mannitol + Orthophosphate (R02167, EC 3.1.3.22). Catalysed by mannitol-1-/sugar-/sorbitol-6-phosphatase: CD58_11850.

Modules complete in this genome:
- GDP-Man biosynthesis, Fru-6P => GDP-Man (M01000)
